264.27 (emmamglass/PATHGENN): Tyrosine metabolism
Organism: Francisella tularensis subsp. novicida
4 reactions and 5 genes.
The model file names no subsystems; reactions are grouped by the subsystem or pathway that their identifiers have in BiGG, VMH, KEGG or MetaCyc, so a group may be only a fragment of its pathway.
The model names genes by KEGG entries, such as nba:CUN60_02350. These are probably homologs, not this organism's own genes.

1. 5-Carboxymethyl-2-Hydroxymuconate Delta2,Delta4-2-Oxo,Delta3-Isomerase, EC 5.3.3.10
   5-Carboxymethyl-2-hydroxymuconate ⇌ 5-Carboxy-2-oxohept-3-enedioate  (cytosol)
   Genes: nba:CUN60_02350

2. Gentisate:oxygen 1,2-oxidoreductase (decyclizing), EC 1.13.11.4
   Gentisate + O2 → Maleylpyruvate + H+  (cytosol)
   Genes: mll:B1R94_28770

3. 3,4-Dihydroxyphenylglycolaldehyde Reductase, EC 1.1.1.1
   3,4-Dihydroxymandelaldehyde + NADH + H+ ⇌ 3,4-Dihydroxyphenylethyleneglycol + NAD  (cytosol)
   Genes: efa:EF0111 or ftn:FTN_0409

4. 3-Fumarylpyruvate Fumarylhydrolase, EC 3.7.1.-, 3.7.1.20, 3.7.1.5
   3-Fumarylpyruvate + H2O → Pyruvate + H+ + Fumarate  (cytosol)
   Genes: aswu:HUW51_13045